Pathway: Fatty acid metabolism - Prevotella jejuni
KEGG pathway pje01212
Organism: Prevotella jejuni (Prokaryotes > Bacteria > Bacteroidota > Prevotella)
Derived from the reference map by orthology, which does not show that the pathway is active here.
Class: Pathway map

Fatty acid biosynthesis, elongation (module M00083, complete in this genome)
1) Acetyl-[acyl-carrier protein] + Malonyl-[acyl-carrier protein] => Acetoacetyl-[acp]. Acetyl-[acyl-carrier protein] + Malonyl-[acyl-carrier protein] <=> Acetoacetyl-[acp] + CO2 + Acyl-carrier protein (R04355, EC 2.3.1.179, 2.3.1.41). Catalysed by 3-oxoacyl-[acyl-carrier-protein] synthase I: CRM71_11840, CRM71_11885; 3-oxoacyl-[acyl-carrier-protein] synthase II: fabF (CRM71_08295), CRM71_11830.
2) Acetoacetyl-[acp] => (3R)-3-Hydroxybutanoyl-[acyl-carrier protein]. (3R)-3-Hydroxybutanoyl-[acyl-carrier protein] + NADP+ <=> Acetoacetyl-[acp] + NADPH + H+ (R04533, EC 1.1.1.100). Catalysed by 3-oxoacyl-[acyl-carrier protein] reductase: fabG (CRM71_10855), CRM71_11890.
3) (3R)-3-Hydroxybutanoyl-[acyl-carrier protein] => But-2-enoyl-[acyl-carrier protein]. (3R)-3-Hydroxybutanoyl-[acyl-carrier protein] <=> But-2-enoyl-[acyl-carrier protein] + H2O (R04428, EC 4.2.1.59). Catalysed by 3-hydroxyacyl-[acyl-carrier-protein] dehydratase: CRM71_11810; UDP-3-O-[3-hydroxymyristoyl] N-acetylglucosamine deacetylase / 3-hydroxyacyl-[acyl-carrier-protein] dehydratase: CRM71_03810.
4) But-2-enoyl-[acyl-carrier protein] => Butyryl-[acp]. Butyryl-[acp] + NAD+ <=> But-2-enoyl-[acyl-carrier protein] + NADH + H+ (R04429, EC 1.3.1.9). Catalysed by enoyl-[acyl-carrier protein] reductase I: CRM71_07365. Alternatively: Butyryl-[acp] + NADP+ <=> But-2-enoyl-[acyl-carrier protein] + NADPH + H+ (R04430, EC 1.3.1.10). Catalysed by enoyl-[acyl-carrier protein] reductase I: CRM71_07365.
5) Butyryl-[acp] + Malonyl-[acyl-carrier protein] => 3-Oxohexanoyl-[acp]. Butyryl-[acp] + Malonyl-[acyl-carrier protein] <=> 3-Oxohexanoyl-[acp] + CO2 + Acyl-carrier protein (R04952, EC 2.3.1.179, 2.3.1.41). Catalysed by 3-oxoacyl-[acyl-carrier-protein] synthase I: CRM71_11840, CRM71_11885; 3-oxoacyl-[acyl-carrier-protein] synthase II: fabF, CRM71_11830.
6) 3-Oxohexanoyl-[acp] => (3R)-3-Hydroxyhexanoyl-[acyl-carrier protein]. (3R)-3-Hydroxyhexanoyl-[acyl-carrier protein] + NADP+ <=> 3-Oxohexanoyl-[acp] + NADPH + H+ (R04953, EC 1.1.1.100). Catalysed by 3-oxoacyl-[acyl-carrier protein] reductase: fabG, CRM71_11890.
7) (3R)-3-Hydroxyhexanoyl-[acyl-carrier protein] => trans-Hex-2-enoyl-[acp]. (3R)-3-Hydroxyhexanoyl-[acyl-carrier protein] <=> trans-Hex-2-enoyl-[acp] + H2O (R04954, EC 4.2.1.59). Catalysed by 3-hydroxyacyl-[acyl-carrier-protein] dehydratase: CRM71_11810; UDP-3-O-[3-hydroxymyristoyl] N-acetylglucosamine deacetylase / 3-hydroxyacyl-[acyl-carrier-protein] dehydratase: CRM71_03810.
8) trans-Hex-2-enoyl-[acp] => Hexanoyl-[acp]. Hexanoyl-[acp] + NAD+ <=> trans-Hex-2-enoyl-[acp] + NADH + H+ (R04955, EC 1.3.1.9). Catalysed by enoyl-[acyl-carrier protein] reductase I: CRM71_07365. Alternatively: Hexanoyl-[acp] + NADP+ <=> trans-Hex-2-enoyl-[acp] + NADPH + H+ (R04956, EC 1.3.1.10). Catalysed by enoyl-[acyl-carrier protein] reductase I: CRM71_07365.
9) Hexanoyl-[acp] + Malonyl-[acyl-carrier protein] => 3-Oxooctanoyl-[acp]. Hexanoyl-[acp] + Malonyl-[acyl-carrier protein] <=> 3-Oxooctanoyl-[acp] + CO2 + Acyl-carrier protein (R04957, EC 2.3.1.179, 2.3.1.41). Catalysed by 3-oxoacyl-[acyl-carrier-protein] synthase I: CRM71_11840, CRM71_11885; 3-oxoacyl-[acyl-carrier-protein] synthase II: fabF, CRM71_11830.
10) 3-Oxooctanoyl-[acp] => (3R)-3-Hydroxyoctanoyl-[acyl-carrier protein]. (3R)-3-Hydroxyoctanoyl-[acyl-carrier protein] + NADP+ <=> 3-Oxooctanoyl-[acp] + NADPH + H+ (R04536, EC 1.1.1.100). Catalysed by 3-oxoacyl-[acyl-carrier protein] reductase: fabG, CRM71_11890.
11) (3R)-3-Hydroxyoctanoyl-[acyl-carrier protein] => trans-Oct-2-enoyl-[acp]. (3R)-3-Hydroxyoctanoyl-[acyl-carrier protein] <=> trans-Oct-2-enoyl-[acp] + H2O (R04537, EC 4.2.1.59). Catalysed by 3-hydroxyacyl-[acyl-carrier-protein] dehydratase: CRM71_11810; UDP-3-O-[3-hydroxymyristoyl] N-acetylglucosamine deacetylase / 3-hydroxyacyl-[acyl-carrier-protein] dehydratase: CRM71_03810.
12) trans-Oct-2-enoyl-[acp] => Octanoyl-[acp]. Octanoyl-[acp] + NAD+ <=> trans-Oct-2-enoyl-[acp] + NADH + H+ (R04958, EC 1.3.1.9). Catalysed by enoyl-[acyl-carrier protein] reductase I: CRM71_07365. Alternatively: Octanoyl-[acp] + NADP+ <=> trans-Oct-2-enoyl-[acp] + NADPH + H+ (R04959, EC 1.3.1.10). Catalysed by enoyl-[acyl-carrier protein] reductase I: CRM71_07365.
13) Octanoyl-[acp] + Malonyl-[acyl-carrier protein] => 3-Oxodecanoyl-[acp]. Octanoyl-[acp] + Malonyl-[acyl-carrier protein] <=> 3-Oxodecanoyl-[acp] + CO2 + Acyl-carrier protein (R04960, EC 2.3.1.179, 2.3.1.41). Catalysed by 3-oxoacyl-[acyl-carrier-protein] synthase I: CRM71_11840, CRM71_11885; 3-oxoacyl-[acyl-carrier-protein] synthase II: fabF, CRM71_11830.
14) 3-Oxodecanoyl-[acp] => (3R)-3-Hydroxydecanoyl-[acyl-carrier protein]. (3R)-3-Hydroxydecanoyl-[acyl-carrier protein] + NADP+ <=> 3-Oxodecanoyl-[acp] + NADPH (R04534, EC 1.1.1.100). Catalysed by 3-oxoacyl-[acyl-carrier protein] reductase: fabG, CRM71_11890.
15) (3R)-3-Hydroxydecanoyl-[acyl-carrier protein] => trans-Dec-2-enoyl-[acp]. (3R)-3-Hydroxydecanoyl-[acyl-carrier protein] <=> trans-Dec-2-enoyl-[acp] + H2O (R04535, EC 4.2.1.59). Catalysed by 3-hydroxyacyl-[acyl-carrier-protein] dehydratase: CRM71_11810; UDP-3-O-[3-hydroxymyristoyl] N-acetylglucosamine deacetylase / 3-hydroxyacyl-[acyl-carrier-protein] dehydratase: CRM71_03810.
16) trans-Dec-2-enoyl-[acp] => Decanoyl-[acp]. Decanoyl-[acp] + NAD+ <=> trans-Dec-2-enoyl-[acp] + NADH + H+ (R04961, EC 1.3.1.9). Catalysed by enoyl-[acyl-carrier protein] reductase I: CRM71_07365. Alternatively: Decanoyl-[acp] + NADP+ <=> trans-Dec-2-enoyl-[acp] + NADPH + H+ (R04962, EC 1.3.1.10). Catalysed by enoyl-[acyl-carrier protein] reductase I: CRM71_07365.
17) Decanoyl-[acp] + Malonyl-[acyl-carrier protein] => 3-Oxododecanoyl-[acp]. Decanoyl-[acp] + Malonyl-[acyl-carrier protein] <=> 3-Oxododecanoyl-[acp] + CO2 + Acyl-carrier protein (R04963, EC 2.3.1.179, 2.3.1.41). Catalysed by 3-oxoacyl-[acyl-carrier-protein] synthase I: CRM71_11840, CRM71_11885; 3-oxoacyl-[acyl-carrier-protein] synthase II: fabF, CRM71_11830.
18) 3-Oxododecanoyl-[acp] => (3R)-3-Hydroxydodecanoyl-[acyl-carrier protein]. (3R)-3-Hydroxydodecanoyl-[acyl-carrier protein] + NADP+ <=> 3-Oxododecanoyl-[acp] + NADPH + H+ (R04964, EC 1.1.1.100). Catalysed by 3-oxoacyl-[acyl-carrier protein] reductase: fabG, CRM71_11890.
19) (3R)-3-Hydroxydodecanoyl-[acyl-carrier protein] => trans-Dodec-2-enoyl-[acp]. (3R)-3-Hydroxydodecanoyl-[acyl-carrier protein] <=> trans-Dodec-2-enoyl-[acp] + H2O (R04965, EC 4.2.1.59). Catalysed by 3-hydroxyacyl-[acyl-carrier-protein] dehydratase: CRM71_11810; UDP-3-O-[3-hydroxymyristoyl] N-acetylglucosamine deacetylase / 3-hydroxyacyl-[acyl-carrier-protein] dehydratase: CRM71_03810.
20) trans-Dodec-2-enoyl-[acp] => Dodecanoyl-[acyl-carrier protein]. Dodecanoyl-[acyl-carrier protein] + NAD+ <=> trans-Dodec-2-enoyl-[acp] + NADH + H+ (R04724, EC 1.3.1.9). Catalysed by enoyl-[acyl-carrier protein] reductase I: CRM71_07365. Alternatively: Dodecanoyl-[acyl-carrier protein] + NADP+ <=> trans-Dodec-2-enoyl-[acp] + NADPH + H+ (R04725, EC 1.3.1.10). Catalysed by enoyl-[acyl-carrier protein] reductase I: CRM71_07365.
21) Dodecanoyl-[acyl-carrier protein] + Malonyl-[acyl-carrier protein] => 3-Oxotetradecanoyl-[acp]. Dodecanoyl-[acyl-carrier protein] + Malonyl-[acyl-carrier protein] <=> 3-Oxotetradecanoyl-[acp] + CO2 + Acyl-carrier protein (R04726, EC 2.3.1.179, 2.3.1.41). Catalysed by 3-oxoacyl-[acyl-carrier-protein] synthase I: CRM71_11840, CRM71_11885; 3-oxoacyl-[acyl-carrier-protein] synthase II: fabF, CRM71_11830.
22) 3-Oxotetradecanoyl-[acp] => (3R)-3-Hydroxytetradecanoyl-[acyl-carrier protein]. (3R)-3-Hydroxytetradecanoyl-[acyl-carrier protein] + NADP+ <=> 3-Oxotetradecanoyl-[acp] + NADPH + H+ (R04566, EC 1.1.1.100). Catalysed by 3-oxoacyl-[acyl-carrier protein] reductase: fabG, CRM71_11890.
23) (3R)-3-Hydroxytetradecanoyl-[acyl-carrier protein] => trans-Tetradec-2-enoyl-[acp]. (3R)-3-Hydroxytetradecanoyl-[acyl-carrier protein] <=> trans-Tetradec-2-enoyl-[acp] + H2O (R04568, EC 4.2.1.59). Catalysed by 3-hydroxyacyl-[acyl-carrier-protein] dehydratase: CRM71_11810; UDP-3-O-[3-hydroxymyristoyl] N-acetylglucosamine deacetylase / 3-hydroxyacyl-[acyl-carrier-protein] dehydratase: CRM71_03810.
24) trans-Tetradec-2-enoyl-[acp] => Tetradecanoyl-[acp]. Tetradecanoyl-[acp] + NAD+ <=> trans-Tetradec-2-enoyl-[acp] + NADH + H+ (R04966, EC 1.3.1.9). Catalysed by enoyl-[acyl-carrier protein] reductase I: CRM71_07365. Alternatively: Tetradecanoyl-[acp] + NADP+ <=> trans-Tetradec-2-enoyl-[acp] + NADPH + H+ (R04967, EC 1.3.1.10). Catalysed by enoyl-[acyl-carrier protein] reductase I: CRM71_07365.
25) Tetradecanoyl-[acp] + Malonyl-[acyl-carrier protein] => 3-Oxohexadecanoyl-[acp]. Tetradecanoyl-[acp] + Malonyl-[acyl-carrier protein] <=> 3-Oxohexadecanoyl-[acp] + CO2 + Acyl-carrier protein (R04968, EC 2.3.1.179, 2.3.1.41). Catalysed by 3-oxoacyl-[acyl-carrier-protein] synthase I: CRM71_11840, CRM71_11885; 3-oxoacyl-[acyl-carrier-protein] synthase II: fabF, CRM71_11830.
26) 3-Oxohexadecanoyl-[acp] => (3R)-3-Hydroxypalmitoyl-[acyl-carrier protein]. (3R)-3-Hydroxypalmitoyl-[acyl-carrier protein] + NADP+ <=> 3-Oxohexadecanoyl-[acp] + NADPH + H+ (R04543, EC 1.1.1.100). Catalysed by 3-oxoacyl-[acyl-carrier protein] reductase: fabG, CRM71_11890.
27) (3R)-3-Hydroxypalmitoyl-[acyl-carrier protein] => trans-Hexadec-2-enoyl-[acp]. (3R)-3-Hydroxypalmitoyl-[acyl-carrier protein] <=> trans-Hexadec-2-enoyl-[acp] + H2O (R04544, EC 4.2.1.59). Catalysed by 3-hydroxyacyl-[acyl-carrier-protein] dehydratase: CRM71_11810; UDP-3-O-[3-hydroxymyristoyl] N-acetylglucosamine deacetylase / 3-hydroxyacyl-[acyl-carrier-protein] dehydratase: CRM71_03810.
28) trans-Hexadec-2-enoyl-[acp] => Hexadecanoyl-[acp]. Hexadecanoyl-[acp] + NAD+ <=> trans-Hexadec-2-enoyl-[acp] + NADH + H+ (R04969, EC 1.3.1.9). Catalysed by enoyl-[acyl-carrier protein] reductase I: CRM71_07365. Alternatively: Hexadecanoyl-[acp] + NADP+ <=> trans-Hexadec-2-enoyl-[acp] + NADPH + H+ (R04970, EC 1.3.1.10). Catalysed by enoyl-[acyl-carrier protein] reductase I: CRM71_07365.

Fatty acid biosynthesis, initiation (module M00082, partly present)
1) Acetyl-CoA => Malonyl-CoA. Reaction R00742. No gene is listed for this step.
2) Malonyl-CoA => Malonyl-[acyl-carrier protein]. Malonyl-CoA + Acyl-carrier protein <=> CoA + Malonyl-[acyl-carrier protein] (R01626, EC 2.3.1.39). Catalysed by [acyl-carrier-protein] S-malonyltransferase: fabD (CRM71_09835).
3) From the substrate of step 1: Acetyl-CoA => Acetyl-[acyl-carrier protein]. Reaction R01624. No gene is listed for this step.
4) Acetyl-[acyl-carrier protein] + Malonyl-[acyl-carrier protein] => Acetoacetyl-[acp]. Reaction R04355 (CRM71_11840, CRM71_11885, fabF, CRM71_11830), as in step 1 of module M00083.
- Alternative to steps 3-4: Acetyl-CoA + Malonyl-[acyl-carrier protein] => Acetoacetyl-[acp]. Acetyl-CoA + Malonyl-[acyl-carrier protein] <=> Acetoacetyl-[acp] + CoA + CO2 (R10707, EC 2.3.1.180). Catalysed by 3-oxoacyl-[acyl-carrier-protein] synthase III: CRM71_07060.

Further reactions
- Hexadecanoic acid => Palmitoyl-CoA. ATP + Hexadecanoic acid + CoA <=> AMP + Palmitoyl-CoA + Diphosphate (R01280, EC 6.2.1.3). Catalysed by long-chain-fatty-acid---CoA ligase: CRM71_07315, CRM71_09690, CRM71_10170.
- Hexadecanoyl-[acp] => 3-Oxostearoyl-[acp]. Hexadecanoyl-[acp] + Malonyl-[acyl-carrier protein] <=> 3-Oxostearoyl-[acp] + Acyl-carrier protein + CO2 (R07762, EC 2.3.1.179, 2.3.1.41). Catalysed by 3-oxoacyl-[acyl-carrier-protein] synthase I: CRM71_11840, CRM71_11885; 3-oxoacyl-[acyl-carrier-protein] synthase II: fabF, CRM71_11830.
- 3-Oxostearoyl-[acp] => (3R)-3-Hydroxyoctadecanoyl-[acyl-carrier protein]. 3-Oxostearoyl-[acp] + NADPH + H+ <=> (3R)-3-Hydroxyoctadecanoyl-[acyl-carrier protein] + NADP+ (R07763, EC 1.1.1.100). Catalysed by 3-oxoacyl-[acyl-carrier protein] reductase: fabG, CRM71_11890.
- (3R)-3-Hydroxyoctadecanoyl-[acyl-carrier protein] => (2E)-Octadecenoyl-[acp]. (3R)-3-Hydroxyoctadecanoyl-[acyl-carrier protein] <=> (2E)-Octadecenoyl-[acp] + H2O (R07764, EC 2.3.1.-, 4.2.1.-). Catalysed by 3-hydroxyacyl-[acyl-carrier-protein] dehydratase: CRM71_11810.
- (2E)-Octadecenoyl-[acp] => Octadecanoyl-[acyl-carrier protein]. (2E)-Octadecenoyl-[acp] + NADH + H+ <=> Octadecanoyl-[acyl-carrier protein] + NAD+ (R07765, EC 1.3.1.9). Catalysed by enoyl-[acyl-carrier protein] reductase I: CRM71_07365.

Modules complete in this genome
- beta-Oxidation, acyl-CoA synthesis (M00086)
- Fatty acid biosynthesis, elongation (M00083)
